Reactions with no subsystem in Salmonella newport (strain SL254) (part 3 of 6)
Subsystem of Path2Models BMID000000140772, a genome-scale metabolic model of Salmonella newport (strain SL254). It holds 889 reactions and 582 genes.

reaction | equation | compartment | EC | gene rule | PMID
MNXR24844_i | ATP + a tRNA precursor + 2 CTP(3-) <-> 3 diphosphate(3-) + a tRNA containing a 3' CCA end | intracellular | 2.7.7.72 | MetaCyc_GH9O_3989_MONOMER | -
diphosphate phosphohydrolase | H(+) + 2 phosphate <-> diphosphate(3-) + H2O | intracellular | 3.6.1.1 | MetaCyc_GH9O_5544_MONOMER | -
MNXR20434_i | ATP + a glutamine synthase <-> diphosphate(3-) + adenylyl-glutamine synthase | intracellular | 2.7.7.42 | MetaCyc_GH9O_3986_MONOMER | -
MNXR62077_i | diphosphate(3-) + AMP + propanoyl-CoA <-> CoA + ATP + propionate | intracellular | 6.2.1.17 | MetaCyc_GH9O_3218_MONOMER | -
MNXR63654_i | H(+) + CoA + ATP + NADPH + 3-hydroxypropanoate <-> diphosphate(3-) + AMP + H2O + NADP(+) + propanoyl-CoA | intracellular | - | MetaCyc_GH9O_3218_MONOMER | -
MNXR63834_i | CoA + 3α,7α-dihydroxy-24-oxo-5β-cholestanoyl CoA <-> chenodeoxycholoyl-CoA + propanoyl-CoA | intracellular | 2.3.1.176 | MetaCyc_GH9O_576_MONOMER or MetaCyc_GH9O_4928_MONOMER | -
MNXR61505_i | CoA + 3alpha,7alpha,12alpha-trihydroxy-24-oxo-5beta-cholestan-26-oyl-CoA(4-) <-> choloyl-CoA + propanoyl-CoA | intracellular | 2.3.1.176 | MetaCyc_GH9O_576_MONOMER or MetaCyc_GH9O_4928_MONOMER | -
MNXR62082_i | phosphate + propanoyl-CoA <-> CoA + propanoyl phosphate | intracellular | 2.3.1.- | MetaCyc_GH9O_1055_MONOMER | -
MNXR61478_i | H2O + oxaloacetate + propanoyl-CoA <-> H(+) + CoA + (2S,3S)-2-methylcitrate(3-) | intracellular | 2.3.3.5 | MetaCyc_GH9O_3220_MONOMER | -
MNXR34061_i | H2O + trans-2-methylaconitate <-> (2S,3S)-2-methylcitrate(3-) | intracellular | 4.2.1.117 | MetaCyc_GH9O_3219_MONOMER | -
MNXR33677_i | (Z)-but-2-ene-1,2,3-tricarboxylate + H2O <-> (2S,3S)-2-methylcitrate(3-) | intracellular | 4.2.1.79 | MetaCyc_GH9O_3219_MONOMER | -
MNXR63690_i | H(+) + NADPH + acryloyl-CoA(4-) <-> NADP(+) + propanoyl-CoA | intracellular | 1.3.1.84 | MetaCyc_GH9O_3218_MONOMER | -
MNXR61996_i | formate + propanoyl-CoA <-> CoA + 2-oxobutanoate | intracellular | 2.3.1.- | MetaCyc_GH9O_4034_MONOMER | -
MNXR62625_i | CoA + β-ketovaleryl-CoA <-> acetyl-CoA(4-) + propanoyl-CoA | intracellular | 2.3.1.9 | MetaCyc_GH9O_3749_MONOMER | -
MNXR62028_i | CoA + 2-methylacetoacetyl-CoA(4-) <-> acetyl-CoA(4-) + propanoyl-CoA | intracellular | 2.3.1.9 | MetaCyc_GH9O_3749_MONOMER | -
MNXR62675_i | H(+) + NADH(2-) + propanoyl-CoA <-> CoA + NAD(+) + propanal | intracellular | 1.2.1.- | MetaCyc_GH9O_1051_MONOMER | -
MNXR22689_i | H(+) + NADH(2-) + 3-indoleglycolaldehyde <-> NAD(+) + indole-3-glycol | intracellular | 1.1.1.1 | MetaCyc_GH9O_1491_MONOMER or MetaCyc_GH9O_1728_MONOMER or MetaCyc_GH9O_2684_MONOMER | -
(S)-3-methyl-2-oxopentanoate:NAD+ 2-oxidoreductase (CoA-methylbutanoylating) | CoA + (S)-3-methyl-2-oxovalerate + NAD(+) <-> NADH(2-) + CO(2) + 2-methylbutanoyl-CoA | intracellular | 1.2.1.-, 1.2.1.25 | MetaCyc_GH9O_191_MONOMER | -
MNXR37192_i | 2-methylbutanoyl-CoA + an [apo BCAA dehydrogenase E2 protein] N6-dihydrolipoyl-L-lysine <-> [lipoamide acyltransferase] N6-S-[2-methylbutanoyl]dihydrolipoyl-L-lysine + CoA | intracellular | 2.3.1.168 | - | -
MNXR20554_i | (S)-3-methyl-2-oxovalerate + an [apo BCAA dehydrogenase E2 protein] N6-lipoyl-L-lysine <-> [lipoamide acyltransferase] N6-S-[2-methylbutanoyl]dihydrolipoyl-L-lysine + CO(2) | intracellular | 1.2.4.4 | - | -
MNXR62335_i | H(+) + an electron-transfer-related quinone + formate <-> CO(2) + an electron-transfer-related quinol | intracellular | 1.1.5.6 | MetaCyc_GH9O_1727_MONOMER | -
MNXR49244_i | pyruvate + an electron-transfer-related quinol <-> an electron-transfer-related quinone + (R)-lactate | intracellular | 1.1.5.- | MetaCyc_GH9O_850_MONOMER or MetaCyc_GH9O_1622_MONOMER | -
MNXR49238_i | NH4(+) + pyruvate + an electron-transfer-related quinol <-> D-alanine zwitterion + H2O + an electron-transfer-related quinone | intracellular | 1.4.5.- | - | -
MNXR62325_i | H2O + an electron-transfer-related quinone + a D-amino acid <-> NH4(+) + a 2-oxocarboxylate + an electron-transfer-related quinol | intracellular | 1.4.5.1 | MetaCyc_GH9O_1414_MONOMER | -
MNXR49865_i | glycerone phosphate + an electron-transfer-related quinol <-> an electron-transfer-related quinone + sn-glycerol 3-phosphate(2-) | intracellular | 1.1.5.3 | MetaCyc_GH9O_696_MONOMER or MetaCyc_GH9O_697_MONOMER or MetaCyc_GH9O_698_MONOMER or MetaCyc_GH9O_4370_MONOMER | -
MNXR62064_i | an MDO-6-(glycerophospho)-D-glucose + 1,2-diacyl-sn-glycerol <-> an MDO-O-glucose + sn-glycerol 3-phosphate(2-) | intracellular | 2.7.8.20 | MetaCyc_GH9O_5703_MONOMER | -
RXN-13805 | hexadecanedioyl-CoA: C37H60N7O19P3S + sn-glycerol 3-phosphate(2-) <-> CoA + 1-C16:0-DCA-2-LPA: C19H35O9P | intracellular | - | MetaCyc_GH9O_3992_MONOMER or MetaCyc_GH9O_5207_MONOMER | -
MNXR55516_i | Ubiquinone-8 + sn-glycerol 3-phosphate(2-) <-> ubiquinol-8 + glycerone phosphate | intracellular | 1.1.5.3, 1.1.99.5 | MetaCyc_GH9O_696_MONOMER or MetaCyc_GH9O_697_MONOMER or MetaCyc_GH9O_698_MONOMER or MetaCyc_GH9O_4370_MONOMER | -
acyl-ACP:sn-glycerol-3-phosphate 1-O-acyltransferase | sn-glycerol 3-phosphate(2-) + acyl-[acyl-carrier protein] <-> 1-acyl-sn-glycerol 3-phosphate + holo-[acyl-carrier protein] | intracellular | 2.3.1.15 | MetaCyc_GH9O_3992_MONOMER or MetaCyc_GH9O_5207_MONOMER | -
acyl-ACP:1-acyl-sn-glycerol-3-phosphate 2-O-acyltransferase | a 1,2-diacylglycerol-3-phosphate + holo-[acyl-carrier protein] <-> 1-acyl-sn-glycerol 3-phosphate + acyl-[acyl-carrier protein] | intracellular | 2.3.1.51 | - | -
RXN-13835 | acyl-[acyl-carrier protein] + a reduced flavodoxin + dioxygen <-> a 7-hydroxy-long-chain acyl-[acp]: + an oxidized flavodoxin + H2O | intracellular | - | - | -
MNXR24365_i | H2O + dATP + an oxidized flavodoxin <-> ATP + a reduced flavodoxin | intracellular | - | - | -
MNXR24366_i | H2O + dGTP(3-) + an oxidized flavodoxin <-> a reduced flavodoxin + GTP | intracellular | - | - | -
MNXR62120_i | H2O + 2'-deoxyribonucleoside triphosphate + an oxidized flavodoxin <-> a reduced flavodoxin + ribonucleoside triphosphate | intracellular | - | MetaCyc_GH9O_5592_MONOMER | -
RXN-13837 | 7-oxoheptanoyl-[acyl-carrier-protein]: + an oxidized flavodoxin + H2O <-> a pimelyl-[acp] + a reduced flavodoxin + H(+) | intracellular | - | - | -
RXN-13834 | acyl-[acyl-carrier protein] + 2 a reduced flavodoxin + 3 dioxygen <-> a pimelyl-[acp] + an n-alkanal + 2 an oxidized flavodoxin + 3 H2O + H(+) | intracellular | - | - | -
RXN-13991 | a 7,8-dihydroxy-long-chain acyl-[acp]: + dioxygen + a reduced flavodoxin <-> 7-oxoheptanoyl-[acyl-carrier-protein]: + an n-alkanal + 2 H2O + an oxidized flavodoxin | intracellular | - | - | -
RXN-13836 | a 7-hydroxy-long-chain acyl-[acp]: + a reduced flavodoxin + dioxygen <-> a 7,8-dihydroxy-long-chain acyl-[acp]: + an oxidized flavodoxin + H2O | intracellular | - | - | -
MNXR24363_i | H2O + dCTP(3-) + an oxidized flavodoxin <-> a reduced flavodoxin + CTP(3-) | intracellular | - | - | -
MNXR24364_i | H2O + an oxidized flavodoxin + dUTP(3-) <-> UTP (3-) + a reduced flavodoxin | intracellular | - | - | -
MNXR24870_i | diphosphate(3-) + a uridylylated PII protein <-> a PII protein + UTP (3-) | intracellular | 2.7.7.59 | MetaCyc_GH9O_272_MONOMER | -
MNXR14429_i | H(+) + 2 H(+) + UMP(2-) + 2 phosphate <-> UTP (3-) + 2 H2O | intracellular | 3.1.3.2, 3.6.1.29, 3.6.1.5 | - | -
MNXR9881_i | 2 H2O + CTP(3-) <-> H(+) + 2 H(+) + CMP + 2 phosphate | intracellular | 3.6.1.5 | - | -
MNXR14612_i | diphosphate(3-) + RNA <-> RNA + ribonucleoside triphosphate | intracellular | 2.7.7.48, 2.7.7.6 | MetaCyc_GH9O_4246_MONOMER or MetaCyc_GH9O_5131_MONOMER or MetaCyc_GH9O_5132_MONOMER | -
MNXR17217_i | RNA + ribonucleoside diphosphate <-> RNA + phosphate | intracellular | 2.7.7.56, 2.7.7.8 | MetaCyc_GH9O_4083_MONOMER or MetaCyc_GH9O_3989_MONOMER | -
MNXR61660_i | RNA + H2O <-> a 3' phosphooligonucleotide + nucleoside 3'-phosphate | intracellular | 3.1.27.1, 3.1.27.5 | MetaCyc_GH9O_666_MONOMER or MetaCyc_GH9O_1884_MONOMER or MetaCyc_GH9O_2936_MONOMER or MetaCyc_GH9O_4188_MONOMER | -
3'-Ribonucleotide phosphohydrolase | H2O + nucleoside 3'-phosphate <-> ribonucleoside + phosphate | intracellular | 3.1.3.31, 3.1.3.6 | MetaCyc_GH9O_5530_MONOMER | -
Nucleotide phosphohydrolase | H2O + a nucleotide <-> ribonucleoside + phosphate | intracellular | 3.1.3.31 | MetaCyc_GH9O_5725_MONOMER | -
5'-ribonucleotide phosphohydrolase | H2O + a nucleoside monophosphate <-> ribonucleoside + phosphate | intracellular | 3.1.3.31, 3.1.3.5 | MetaCyc_GH9O_2858_MONOMER or MetaCyc_GH9O_3066_MONOMER | -
Nucleoside-2',3'-cyclic-phosphate 3'-nucleotidohydrolase | H2O + a nucleoside 2',3'-cyclic phosphate <-> H(+) + nucleoside 3'-phosphate | intracellular | 3.1.4.16 | MetaCyc_GH9O_3989_MONOMER or MetaCyc_GH9O_5530_MONOMER | -
MNXR36946_i | H2O + ribonucleoside triphosphate <-> H(+) + diphosphate(3-) + a nucleoside monophosphate | intracellular | 3.6.1.19 | MetaCyc_GH9O_170_MONOMER or MetaCyc_GH9O_3658_MONOMER | -
MNXR61637_i | H2O + single-stranded DNA <-> a single-stranded oligodeoxyribonucleotide + a nucleoside monophosphate | intracellular | 3.1.11.6 | MetaCyc_GH9O_431_MONOMER or MetaCyc_GH9O_3152_MONOMER | -
MNXR36846_i | DNA <-> DNA + a nucleoside monophosphate | intracellular | 3.1.11.2 | MetaCyc_GH9O_2039_MONOMER | -
MNXR61670_i | H2O + oligonucleotide <-> a nucleoside monophosphate + oligonucleotide | intracellular | 3.1.4.1 | MetaCyc_GH9O_966_MONOMER | -
MNXR61634_i | H2O + DNA <-> DNA + a nucleoside monophosphate | intracellular | 3.1.11.1 | MetaCyc_GH9O_966_MONOMER | -
MNXR37998_i | a tRNA precursor with a 5' extension and a long 3' trailer <-> a tRNA precursor with a 5' extension and a short 3' extension + a nucleoside monophosphate | intracellular | 3.1.13.1 | MetaCyc_GH9O_666_MONOMER or MetaCyc_GH9O_1550_MONOMER or MetaCyc_GH9O_1884_MONOMER or MetaCyc_GH9O_4188_MONOMER | -
MNXR24313_i | a polycistronic tRNA precursor <-> a tRNA precursor with a 5' extension and a short 3' extension + a polycistronic tRNA precursor | intracellular | 3.1.26.12 | MetaCyc_GH9O_666_MONOMER or MetaCyc_GH9O_1884_MONOMER or MetaCyc_GH9O_2337_MONOMER or MetaCyc_GH9O_4188_MONOMER | -
MNXR24306_i | a polycistronic tRNA precursor <-> a polycistronic tRNA precursor + a tRNA precursor with a 5' extension and a long 3' trailer | intracellular | 3.1.26.12 | MetaCyc_GH9O_666_MONOMER or MetaCyc_GH9O_1884_MONOMER or MetaCyc_GH9O_2337_MONOMER or MetaCyc_GH9O_4188_MONOMER | -
MNXR36848_i | a nucleoside monophosphate <-> RNase II degradation substrate mRNA | intracellular | 3.1.13.1 | MetaCyc_GH9O_666_MONOMER or MetaCyc_GH9O_1550_MONOMER or MetaCyc_GH9O_1884_MONOMER or MetaCyc_GH9O_4188_MONOMER | -
MNXR61738_i | DNA + an alkylated nucleobase <-> an alkylated DNA + H2O | intracellular | 3.2.2.21 | MetaCyc_GH9O_900_MONOMER | -
GTP:GTP guanylyltransferase | 2 diphosphate(3-) + c-di-GMP(2-) <-> 2 GTP | intracellular | 2.7.7.65 | MetaCyc_GH9O_3198_MONOMER | -
MNXR63935_i | Dimethylallyl diphosphate + polynucleotide <-> diphosphate(3-) + a tRNA containing N6-dimethylallyladenosine | intracellular | 2.5.1.75 | MetaCyc_GH9O_5482_MONOMER | -
MNXR62670_i | 2 H(+) + 3-oxocholest-4-en-26-oate + CoA + ATP <-> diphosphate(3-) + AMP + 3-oxocholest-4-en-26-oyl-CoA | intracellular | 6.2.1.3 | MetaCyc_GH9O_1395_MONOMER | -
MNXR22341_i | diphosphate(3-) + AMP + 3-[(3aS,4S,7aS)-7a-methyl-1,5-dioxo-octahydro-1H-inden-4-yl]propanoyl-CoA <-> CoA + ATP + 9,17-dioxo-1,2,3,4,10,19-hexanorandrostan-5-oate | intracellular | 6.2.1.3 | MetaCyc_GH9O_1395_MONOMER | -
RXN66-484 | pristanate + CoA + ATP <-> pristanoyl-CoA + diphosphate(3-) + AMP | intracellular | - | MetaCyc_GH9O_1395_MONOMER | -
RXN66-480 | phytenate: C20H37O2 + ATP + CoA <-> phytenoyl-CoA: C41H68N7O17P3S + AMP + diphosphate(3-) | intracellular | - | MetaCyc_GH9O_1395_MONOMER | -
MNXR64149_i | diphosphate(3-) + AMP + a straight chain 2,3,4-saturated fatty acyl CoA <-> CoA + ATP + a straight chain 2,3,4-saturated fatty acid | intracellular | 6.2.1.- | MetaCyc_GH9O_1395_MONOMER | -
MNXR2010_i | diphosphate(3-) + AMP + oleoyl-CoA(4-) <-> CoA + ATP + oleate | intracellular | 6.2.1.3 | MetaCyc_GH9O_1395_MONOMER | -
MNXR22988_i | diphosphate(3-) + AMP + acyl-CoA <-> CoA + ATP + oleate | intracellular | 6.2.1.3 | MetaCyc_GH9O_1395_MONOMER | -
MNXR2041_i | diphosphate(3-) + AMP + octanoyl-CoA(4-) <-> CoA + ATP + octanoate | intracellular | 6.2.1.2, 6.2.1.3 | MetaCyc_GH9O_1395_MONOMER | -
MNXR37668_i | ATP + octanoate + holo-[acyl-carrier protein] <-> diphosphate(3-) + AMP + an octanoyl-[acp] | intracellular | 6.2.1.20 | MetaCyc_GH9O_3736_MONOMER | -
MNXR37882_i | CO(2) + a 3-oxo-decanoyl-[acp] + holo-[acyl-carrier protein] <-> an octanoyl-[acp] + a malonyl-[acp] | intracellular | 2.3.1.41 | - | -
MNXR63989_i | an octanoyl-[acp] + lipoylprotein <-> a [lipoyl-carrier protein] N6-octanoyl-L-lysine + holo-[acyl-carrier protein] | intracellular | 2.3.1.181 | MetaCyc_GH9O_2911_MONOMER | -
MNXR63877_i | ATP + octanoate + lipoylprotein <-> diphosphate(3-) + AMP + a [lipoyl-carrier protein] N6-octanoyl-L-lysine | intracellular | - | - | -
MNXR63990_i | 2 5'-deoxyadenosine + 2 L-methionine zwitterion + a [lipoyl-carrier protein] N6-lipoyl-L-lysine <-> 2 S-adenosyl-L-methionine + a [lipoyl-carrier protein] N6-octanoyl-L-lysine + 2 hydrogen sulfide | intracellular | 2.8.1.8 | MetaCyc_GH9O_2915_MONOMER | -
MNXR62408_i | H(+) + 2-O-methylguanosine2251 in 23S rRNA + S-adenosyl-L-homocysteine <-> guanosine2251 in 23S rRNA + S-adenosyl-L-methionine | intracellular | 2.1.1.185 | MetaCyc_GH9O_5492_MONOMER | -
S-adenosyl-L-methionine:uroporphyrinogen-III C-methyltransferase | H(+) + S-adenosyl-L-homocysteine + precorrin-1(8-) <-> S-adenosyl-L-methionine + uroporphyrinogen III(8-) | intracellular | 2.1.1.107 | MetaCyc_GH9O_4317_MONOMER or MetaCyc_GH9O_4874_MONOMER | -
MNXR6043_i | S-adenosyl-L-homocysteine + precorrin-2(7-) <-> S-adenosyl-L-methionine + precorrin-1(8-) | intracellular | 2.1.1.107 | MetaCyc_GH9O_4874_MONOMER | -
MNXR5286_i | H(+) + 2 S-adenosyl-L-homocysteine + precorrin-2(7-) <-> 2 S-adenosyl-L-methionine + uroporphyrinogen III(8-) | intracellular | 2.1.1.107 | MetaCyc_GH9O_4874_MONOMER | -
S-adenosyl-L-methionine:tRNA 5-methylaminomethyl-2-thiouridine methyltransferase | H(+) + S-adenosyl-L-homocysteine + tRNA containing 5-methylaminomethyl-2-thiouridylate <-> S-adenosyl-L-methionine + a tRNA containing 5-aminomethyl-2-thiouridine | intracellular | 2.1.1.61 | MetaCyc_GH9O_589_MONOMER | -
MNXR57386_i | H(+) + N2-methylguanine966 in 16S rRNA + S-adenosyl-L-homocysteine <-> guanine966 in 16S rRNA + S-adenosyl-L-methionine | intracellular | 2.1.1.171 | MetaCyc_GH9O_4426_MONOMER | -
MNXR24845_i | S-adenosyl-L-homocysteine + N7-methylguanine46 in tRNA <-> guanine46 in tRNA + S-adenosyl-L-methionine | intracellular | 2.1.1.33 | MetaCyc_GH9O_3865_MONOMER | -
MNXR63937_i | S-adenosyl-L-homocysteine + a protein containing methylthiolated aspartate <-> S-adenosyl-L-methionine + protein polypeptide chain | intracellular | - | MetaCyc_GH9O_2642_MONOMER | -
MNXR61742_i | protein polypeptide chain <-> a peptide | intracellular | 3.4.11.15, 3.4.11.20, 3.4.11.21, 3.4.11.3, 3.4.11.6, 3.4.18.1, 3.4.21.-, 3.4.21.1, 3.4.21.10, 3.4.21.100, 3.4.21.102, 3.4.21.103, 3.4.21.106, 3.4.21.107, 3.4.21.108, 3.4.21.109, 3.4.21.112, 3.4.21.117, 3.4.21.118, 3.4.21.12, 3.4.21.19, 3.4.21.2, 3.4.21.20, 3.4.21.25, 3.4.21.26, 3.4.21.3, 3.4.21.34, 3.4.21.35, 3.4.21.36, 3.4.21.37, 3.4.21.39, 3.4.21.4, 3.4.21.48, 3.4.21.49, 3.4.21.50, 3.4.21.53, 3.4.21.57, 3.4.21.59, 3.4.21.61, 3.4.21.62, 3.4.21.63, 3.4.21.64, 3.4.21.65, 3.4.21.66, 3.4.21.67, 3.4.21.70, 3.4.21.71, 3.4.21.76, 3.4.21.78, 3.4.21.79, 3.4.21.80, 3.4.21.81, 3.4.21.82, 3.4.21.90, 3.4.21.91, 3.4.21.92, 3.4.21.93, 3.4.21.94, 3.4.21.96, 3.4.21.97, 3.4.21.99, 3.4.22.1, 3.4.22.10, 3.4.22.15, 3.4.22.16, 3.4.22.2, 3.4.22.25, 3.4.22.27, 3.4.22.3, 3.4.22.30, 3.4.22.31, 3.4.22.32, 3.4.22.33, 3.4.22.34, 3.4.22.35, 3.4.22.37, 3.4.22.38, 3.4.22.39, 3.4.22.41, 3.4.22.42, 3.4.22.43, 3.4.22.44, 3.4.22.46, 3.4.22.47, 3.4.22.48, 3.4.22.50, 3.4.22.51, 3.4.22.52, 3.4.22.6, 3.4.22.67, 3.4.22.7, 3.4.22.8, 3.4.23.1, 3.4.23.12, 3.4.23.16, 3.4.23.18, 3.4.23.19, 3.4.23.2, 3.4.23.20, 3.4.23.21, 3.4.23.22, 3.4.23.23, 3.4.23.24, 3.4.23.25, 3.4.23.26, 3.4.23.28, 3.4.23.29, 3.4.23.3, 3.4.23.30, 3.4.23.31, 3.4.23.32, 3.4.23.34, 3.4.23.40, 3.4.23.41, 3.4.23.42, 3.4.23.44, 3.4.23.47, 3.4.23.49, 3.4.23.5, 3.4.24.1, 3.4.24.11, 3.4.24.12, 3.4.24.15, 3.4.24.17, 3.4.24.18, 3.4.24.20, 3.4.24.21, 3.4.24.22, 3.4.24.23, 3.4.24.24, 3.4.24.25, 3.4.24.26, 3.4.24.27, 3.4.24.28, 3.4.24.29, 3.4.24.30, 3.4.24.31, 3.4.24.33, 3.4.24.34, 3.4.24.35, 3.4.24.36, 3.4.24.37, 3.4.24.38, 3.4.24.39, 3.4.24.40, 3.4.24.41, 3.4.24.42, 3.4.24.43, 3.4.24.44, 3.4.24.45, 3.4.24.46, 3.4.24.47, 3.4.24.48, 3.4.24.49, 3.4.24.50, 3.4.24.51, 3.4.24.52, 3.4.24.53, 3.4.24.54, 3.4.24.6, 3.4.24.60, 3.4.24.61, 3.4.24.62, 3.4.24.63, 3.4.24.65, 3.4.24.66, 3.4.24.67, 3.4.24.69, 3.4.24.72, 3.4.24.73, 3.4.24.74, 3.4.24.78, 3.4.24.81, 3.4.24.83, 3.4.24.85, 3.4.25.1, 5.3.4.1 | MetaCyc_GH9O_4106_MONOMER or MetaCyc_GH9O_3119_MONOMER or MetaCyc_GH9O_396_MONOMER or MetaCyc_GH9O_4368_MONOMER or MetaCyc_GH9O_568_MONOMER or MetaCyc_GH9O_887_MONOMER or MetaCyc_GH9O_1288_MONOMER or MetaCyc_GH9O_1526_MONOMER or MetaCyc_GH9O_2045_MONOMER or MetaCyc_GH9O_4075_MONOMER or MetaCyc_GH9O_4186_MONOMER or MetaCyc_GH9O_2485_MONOMER | -
MNXR61756_i | H2O + oligopeptide <-> a peptide + dipeptide | intracellular | 3.4.14.2, 3.4.14.4, 3.4.15.1, 3.4.15.4, 3.4.15.5 | MetaCyc_GH9O_1794_MONOMER | -
MNXR61746_i | H2O + tripeptide <-> an L-amino acid + dipeptide | intracellular | 3.4.11.4 | MetaCyc_GH9O_2284_MONOMER | -
MNXR36926_i | L-proline + an L-amino acid <-> a dipeptide with proline at carboxy terminal + H2O | intracellular | 3.4.13.9 | MetaCyc_GH9O_4930_MONOMER | -
MNXR37938_i | aspartate(1-) + an L-amino acid <-> β-aspartyl dipeptide + H2O | intracellular | 3.4.19.- | MetaCyc_GH9O_5666_MONOMER | -
MNXR61739_i | H2O + a peptide <-> an L-amino acid + a peptide | intracellular | 3.4.11.1, 3.4.11.14, 3.4.11.16, 3.4.11.9, 3.4.16.5, 3.4.17.1, 3.4.17.18, 3.4.17.19 | MetaCyc_GH9O_5624_MONOMER or MetaCyc_GH9O_3801_MONOMER | -
MNXR61958_i | 5-L-glutamyl amino acid + a peptide <-> a (5-L-glutamyl)-L-peptide + an L-amino acid | intracellular | 2.3.2.2 | MetaCyc_GH9O_4401_MONOMER | -
MNXR61741_i | H2O + protein polypeptide chain <-> an L-amino acid + a peptide | intracellular | 3.4.11.-, 3.4.11.13, 3.4.11.22, 3.4.11.23 | MetaCyc_GH9O_396_MONOMER | -
MNXR61806_i | H2O + peptidoglycan <-> N-acetylmuramate + a peptide | intracellular | 3.4.24.32, 3.5.1.28 | MetaCyc_GH9O_502_MONOMER or MetaCyc_GH9O_3511_MONOMER or MetaCyc_GH9O_3713_MONOMER or MetaCyc_GH9O_5480_MONOMER | -
MNXR61783_i | oligopeptide <-> a peptide | intracellular | 3.4.21.83, 3.4.24.16, 3.4.24.70 | MetaCyc_GH9O_4451_MONOMER or MetaCyc_GH9O_568_MONOMER or MetaCyc_GH9O_887_MONOMER or MetaCyc_GH9O_1288_MONOMER or MetaCyc_GH9O_1526_MONOMER or MetaCyc_GH9O_2045_MONOMER or MetaCyc_GH9O_4075_MONOMER or MetaCyc_GH9O_4186_MONOMER | -
MNXR61786_i | H2O + a peptide with a leader sequence <-> a leader sequence + a peptide | intracellular | 3.4.21.89 | MetaCyc_GH9O_343_MONOMER | -
MNXR61744_i | H2O + a protein with N-terminal methionine <-> L-methionine zwitterion + a peptide | intracellular | 3.4.11.18 | MetaCyc_GH9O_274_MONOMER | -
MNXR57577_i | 3 H(+) + 5'-deoxyadenosine + formate + L-methionine zwitterion + 4-amino-2-methyl-5-phosphonatomethylpyrimidine(2-) + carbon monoxide <-> S-adenosyl-L-methionine + 5-amino-1-(5-phosphonato-D-ribosyl)imidazol-3-ium | intracellular | 4.1.99.17 | MetaCyc_GH9O_5143_MONOMER | -
MNXR57392_i | H(+) + 5-methylcytosine1407 in 16S rRNA + S-adenosyl-L-homocysteine <-> cytosine1407 in 16S rRNA + S-adenosyl-L-methionine | intracellular | 2.1.1.178 | MetaCyc_GH9O_1357_MONOMER | -
MNXR1632_i | H(+) + S-adenosyl-L-homocysteine + ubiquinol-8 <-> S-adenosyl-L-methionine + 3-demethylubiquinol-8 | intracellular | 2.1.1.64 | MetaCyc_GH9O_708_MONOMER | -
MNXR61903_i | S-adenosyl-L-methionine + peptidyl-glutamate <-> a protein-L-glutamate--O5-methyl-ester + S-adenosyl-L-homocysteine | intracellular | 2.1.1.80 | MetaCyc_GH9O_1240_MONOMER | -
MNXR62022_i | methanol + peptidyl-glutamate <-> a protein-L-glutamate--O5-methyl-ester + H2O | intracellular | 3.1.1.61 | MetaCyc_GH9O_1241_MONOMER | -
RXN-13826 | precorrin-7: C44H52N4O14 + S-adenosyl-L-methionine <-> precorrin-8X(7-) + S-adenosyl-L-homocysteine + 2 H(+) | intracellular | - | - | -
RXN-13824 | precorrin-6B + S-adenosyl-L-methionine <-> precorrin-7: C44H52N4O14 + S-adenosyl-L-homocysteine + CO(2) + 3 H(+) | intracellular | - | - | -
MNXR4115_i | H(+) + precorrin-3A(7-) + S-adenosyl-L-homocysteine <-> S-adenosyl-L-methionine + precorrin-2(7-) | intracellular | 2.1.1.130 | - | -
MNXR63613_i | 4 H(+) + cobalt-precorrin-2 <-> precorrin-2(7-) + Co(2+) | intracellular | 4.99.1.3 | MetaCyc_GH9O_1078_MONOMER | -
MNXR61936_i | 2 H(+) + NADH(2-) + sirohydrochlorin <-> H(+) + precorrin-2(7-) + NAD(+) | intracellular | 1.3.1.76 | MetaCyc_GH9O_4317_MONOMER | -
MNXR61443_i | H(+) + NADH(2-) + 2-methylacetoacetyl-CoA(4-) <-> 2-methyl-3-hydroxybutyryl-CoA + NAD(+) | intracellular | 1.1.1.178 | - | -
MNXR64201_i | H2O + 2-methylbut-2-enoyl-CoA <-> 2-methyl-3-hydroxybutyryl-CoA | intracellular | 4.2.1.17 | - | -
MNXR22890_i | H(+) + NADH(2-) + isobutyraldehyde <-> isobutanol + NAD(+) | intracellular | 1.1.1.1 | MetaCyc_GH9O_1491_MONOMER or MetaCyc_GH9O_1728_MONOMER or MetaCyc_GH9O_2684_MONOMER | -
RXN0-7024 | (-)-ureidoglycolate + NAD(+) <-> oxalurate + NADH(2-) + H(+) | intracellular | - | MetaCyc_GH9O_3029_MONOMER | -
MNXR22908_i | H(+) + NADH(2-) + 2-methylbutanal <-> 2-methylbutan-1-ol + NAD(+) | intracellular | 1.1.1.1 | MetaCyc_GH9O_1491_MONOMER or MetaCyc_GH9O_1728_MONOMER or MetaCyc_GH9O_2684_MONOMER | -
MNXR64215_i | H2O + 2 NAD(+) + UDP-N-acetyl-alpha-D-mannosamine <-> 3 H(+) + 2 NADH(2-) + UDP-N-acetyl-beta-D-mannosaminouronate | intracellular | 1.1.1.- | MetaCyc_GH9O_4856_MONOMER | -
MNXR56888_i | H(+) + UDP + beta-D-ManNAcA-(1->4)-alpha-D-GlcNAc-1-diphospho-ditrans,octacis-undecaprenol <-> N-acetyl-D-glucosaminyldiphospho-ditrans,octacis-undecaprenol + UDP-N-acetyl-beta-D-mannosaminouronate | intracellular | 2.4.1.180 | MetaCyc_GH9O_4864_MONOMER | -
UDP-N-acetyl-D-glucosamine:undecaprenyl-phosphate N-acetyl-D-glucosamine phosphotransferase | UDP-N-acetyl-alpha-D-glucosamine(2-) + ditrans,octacis-undecaprenyl phosphate <-> N-acetyl-D-glucosaminyldiphospho-ditrans,octacis-undecaprenol + UMP(2-) | intracellular | 2.7.8.33 | MetaCyc_GH9O_4853_MONOMER | -
MNXR37391_i | ditrans,octacis-undecaprenyl phosphate + UDP-N-acetylmuramoyl-L-alanyl-γ-D-glutamyl-L-lysyl-D-alanine <-> N-acetylmuramoyl-L-alanyl-γ-D-glutamyl-L-lysyl- D-alanyl-diphosphoundecaprenol + UMP(2-) | intracellular | 2.7.8.13 | MetaCyc_GH9O_158_MONOMER | -
MNXR62354_i | H(+) + N-acetylmuramoyl-L-alanyl-D-glutamyl-L-lysyl-D-alanine-diphosphoundecaprenyl-N-acetylglucosamine + UDP <-> N-acetylmuramoyl-L-alanyl-γ-D-glutamyl-L-lysyl- D-alanyl-diphosphoundecaprenol + UDP-N-acetyl-alpha-D-glucosamine(2-) | intracellular | 2.4.1.227 | MetaCyc_GH9O_161_MONOMER | -
MNXR62270_i | H(+) + N-acetylglucosamine--N-acetylmuramyl-(pentapeptide) pyrophosphoryl-decaprenol + UDP <-> N-acetylmuramoyl-pentapeptide-diphospho-decaprenol + UDP-N-acetyl-alpha-D-glucosamine(2-) | intracellular | 2.4.1.227 | MetaCyc_GH9O_161_MONOMER | -
MNXR62269_i | UDP-N-acetylmuramoyl-L-alanyl-D-glutamyl-6-carboxy-L-lysyl-D-alanyl-D-alanine + trans,octacis-decaprenyl phosphate <-> N-acetylmuramoyl-pentapeptide-diphospho-decaprenol + UMP(2-) | intracellular | 2.7.8.- | MetaCyc_GH9O_158_MONOMER | -
MNXR36198_i | UDP-N-acetylmuramoyl-L-alanyl-gamma-D-glutamyl-L-lysyl-D-alanyl-D-alanine(3-) + ditrans,octacis-undecaprenyl phosphate <-> undecaprenyldiphosphonato-N-acetylmuramoyl-L-alanyl-D-gamma-glutamyl-L-lysyl-D-alanyl-D-alanine + UMP(2-) | intracellular | 2.7.8.13 | MetaCyc_GH9O_158_MONOMER | -
RXN-14025 | UMP(2-) + H2O <-> uridine + phosphate | intracellular | - | MetaCyc_GH9O_3066_MONOMER | -
MNXR64216_i | H2O + UDP-sugar <-> 2 H(+) + alpha-D-hexose 1-phosphate(2-) + UMP(2-) | intracellular | 3.6.1.45 | MetaCyc_GH9O_3066_MONOMER | -
MNXR38095_i | UDP-N-acetyl-alpha-D-glucosamine(2-) + an (3R)-3-hydroxymyristoyl-[acp] <-> UDP-3-O-[(3R)-3-hydroxytetradecanoyl]-N-acetyl-alpha-D-glucosamine + holo-[acyl-carrier protein] | intracellular | 2.3.1.129 | MetaCyc_GH9O_291_MONOMER | -
MNXR37479_i | intracellular S0 + holo-[acyl-carrier protein] <-> a perthiol + intracellular S0 | intracellular | - | - | -
MNXR37480_i | a DsrEFH complex + a perthiol <-> [DsrEFH complex] persulfide + holo-[acyl-carrier protein] | intracellular | - | - | -
MNXR21810_i | a DsrEFH complex + [DsrC] persulfide <-> [DsrEFH complex] persulfide + a DsrC sulfur carrier protein | intracellular | - | - | -
MNXR21792_i | a DsrC protein with an intramolecular disulfide bond <-> a DsrC sulfur carrier protein | intracellular | - | - | -
MNXR21790_i | 3 H2O + [DsrC] persulfide <-> HSO(3)(-) + a DsrC sulfur carrier protein | intracellular | 1.8.99.1 | MetaCyc_GH9O_3647_MONOMER or MetaCyc_GH9O_3648_MONOMER | -
MNXR23192_i | H(+) + HSO(3)(-) <-> HSO(3)(-) | intracellular | - | - | -
MNXR21811_i | 3 H2O + [DsrC] persulfide <-> HSO(3)(-) + a DsrC protein with an intramolecular disulfide bond | intracellular | 1.8.99.1 | MetaCyc_GH9O_3647_MONOMER or MetaCyc_GH9O_3648_MONOMER | -
MNXR37478_i | a DsrC protein with an intramolecular disulfide bond + hydrogen sulfide <-> [DsrC] persulfide | intracellular | - | - | -
MNXR37931_i | a cis-Δ3-decenoyl-[acp] + a malonyl-[acp] <-> a 3-oxo-cis-Δ5-dodecenoyl-[acp] + CO(2) + holo-[acyl-carrier protein] | intracellular | - | MetaCyc_GH9O_590_MONOMER | -
MNXR24130_i | H(+) + a 3-oxo-cis-Δ5-dodecenoyl-[acp] + NADPH <-> a 3R-hydroxy cis Δ5-dodecenoyl-[acp] + NADP(+) | intracellular | 1.1.1.100 | MetaCyc_GH9O_2325_MONOMER | -
MNXR24131_i | a trans-Δ3-cis-Δ5-dodecenoyl-[acp] + H2O <-> a 3R-hydroxy cis Δ5-dodecenoyl-[acp] | intracellular | 4.2.1.59 | - | -
MNXR64024_i | H(+) + a cis,cis-delta5,23-3-oxo-C42:2-[acp] + NADPH <-> a cis,cis-delta5,23-3-hydroxyC42:2-[acp] + NADP(+) | intracellular | 1.1.1.100 | MetaCyc_GH9O_2325_MONOMER | -
MNXR64017_i | H(+) + a cis,cis-delta15,33-3-oxo-C52:2-[acp] + NADPH <-> a cis,cis-delta15,33-3-hydroxy C52:2-[acp] + NADP(+) | intracellular | 1.1.1.100 | MetaCyc_GH9O_2325_MONOMER | -